Organism: Homo sapiens
Category: Metabolite Pathway / Metabolic

Description
A triglyceride (TG, triacylglycerol, TAG, or triacylglyceride) is an ester derived from glycerol and three fatty acids. Triglycerides are the main constituents of body fat in humans and other animals, as well as vegetable fat. They are also present in the blood to enable the bidirectional transference of adipose fat and blood glucose from the liver, and are a major component of human skin oils. (Wikipedia) De novo biosynthesis of triglycerides is also known as the phosphatidic acid pathway, and it is mainly associated with the liver and adipose tissue. All membrane-localized enzymes are coloured dark green in the image. First, dihydroxyacetone phosphate (or glycerone phosphate) from glycolysis is used by the cytosolic enzyme glycerol-3-phosphate dehydrogenase [NAD(+)] to synthesize sn-glycerol 3-phosphate. Second, the mitochondrial outer membrane enzyme glycerol-3-phosphate acyltransferase esterifies an acyl-group to the sn-1 position of sn-glycerol 3-phosphate to form 1-acyl-sn-glycerol 3-phosphate (lysophosphatidic acid or LPA). The next three steps are localized to the endoplasmic reticulum membrane. The enzyme 1-acyl-sn-glycerol-3-phosphate acyltransferase converts LPA into phosphatidic acid (1,2-diacyl-sn-glycerol 3-phosphate) by esterifying an acyl-group to the sn-2 position of the glycerol backbone. Next, magnesium-dependent phosphatidate phosphatase catalyzes the conversion of phosphatidic acid into diacylglycerol. Last, the enzyme diacylglycerol O-acyltransferase synthesizes triacylglycerol from diacylglycerol and a fatty acyl-CoA.

Steps
1. NADH + Dihydroxyacetone phosphate + Hydrogen Ion => NAD + Glycerol 3-phosphate; catalyst: Glycerol-3-phosphate dehydrogenase [NAD(+)], cytoplasmic (GPD1)
2. Oleoyl-CoA + Glycerol 3-phosphate => Coenzyme A + LPA(18:1(9Z)/0:0); catalyst: Glycerol-3-phosphate acyltransferase 1, mitochondrial (GPAM)
3. LPA(18:1(9Z)/0:0) + Tetradecanoyl-CoA => Coenzyme A + PA(18:1(9Z)/14:0); catalyst: 1-acyl-sn-glycerol-3-phosphate acyltransferase alpha (AGPAT1)
4. Water + PA(18:1(9Z)/14:0) => DG(18:1(9Z)/14:0/0:0) + Phosphate; catalyst: Phosphatidate phosphatase LPIN1 (LPIN1)
5. Eicosapentaenoyl-CoA + DG(18:1(9Z)/14:0/0:0) => Coenzyme A + TG(18:1(9Z)/14:0/20:5(5Z,8Z,11Z,14Z,17Z)); catalyst: Diacylglycerol O-acyltransferase 1 (DGAT1)

Linked pathways
Glycolysis via Dihydroxyacetone phosphate

Proteins
1-acyl-sn-glycerol-3-phosphate acyltransferase alpha (AGPAT1, Q99943); Diacylglycerol O-acyltransferase 1 (DGAT1, O75907); Glycerol-3-phosphate acyltransferase 1, mitochondrial (GPAM, Q9HCL2); Glycerol-3-phosphate dehydrogenase [NAD(+)], cytoplasmic (GPD1, P21695); Phosphatidate phosphatase LPIN1 (LPIN1, Q14693)

Metabolites
Coenzyme A; DG(18:1(9Z)/14:0/0:0); Dihydroxyacetone phosphate; Eicosapentaenoyl-CoA; Glycerol 3-phosphate; Hydrogen Ion; LPA(18:1(9Z)/0:0); NAD; NADH; Oleoyl-CoA; PA(18:1(9Z)/14:0); Phosphate; TG(18:1(9Z)/14:0/20:5(5Z,8Z,11Z,14Z,17Z)); Tetradecanoyl-CoA; Water

References
PMID 18238778, PMID 21873652, PMID 16214399, PMID 8944226, PMID 24549054, PMID 7772607, PMID 14702039, PMID 17974005

Pathway: De Novo Triacylglycerol Biosynthesis TG(18:1(9Z)/14:0/20:5(5Z,8Z,11Z,14Z,17Z)) (SMP0022148, PW023023)